A KEGG organism pathway
Organism: Cedecea davisae (Prokaryotes > Bacteria > Enterobacteria > Cedecea)
Projected from a reference pathway through KEGG orthologs, so not all of it need apply to this organism.
Only part of this genome's gene assignments is listed here. (part 3 of 5)

Reaction sequence 43
4) Sulfite <=> Hydrogen sulfide. Hydrogen sulfide + 3 NADP+ + 3 H2O <=> Sulfite + 3 NADPH + 3 H+ (R00858, EC 1.8.1.2). Catalysed by sulfite reductase (NADPH) flavoprotein alpha-component: cysJ (ACG1VR_03950); sulfite reductase (NADPH) hemoprotein beta-component: cysI (ACG1VR_03955).

Reaction sequence 44 (genes listed for only part of it)
1) Glycine + Lipoylprotein <=> [Protein]-S8-aminomethyldihydrolipoyllysine + CO2. Reaction R03425.
2) [Protein]-S8-aminomethyldihydrolipoyllysine + Tetrahydrofolate <=> Dihydrolipoylprotein + 5,10-Methylenetetrahydrofolate + Ammonia (R04125, EC 2.1.2.10). Catalysed by glycine cleavage system T protein (aminomethyltransferase): gcvT (ACG1VR_03405).
3) Dihydrolipoylprotein <=> Lipoylprotein. Dihydrolipoylprotein + NAD+ <=> Lipoylprotein + NADH + H+ (R03815, EC 1.8.1.4). Catalysed by dihydrolipoyl dehydrogenase: lpdA.
4) From the substrate of step 2: Glycine + Tetrahydrofolate <=> Ammonia + 5,10-Methylenetetrahydrofolate. Glycine + Tetrahydrofolate + NAD+ <=> 5,10-Methylenetetrahydrofolate + Ammonia + CO2 + NADH + H+ (R01221, EC 1.4.1.27). Catalysed by dihydrolipoyl dehydrogenase: lpdA; glycine cleavage system T protein (aminomethyltransferase): gcvT; glycine cleavage system H protein: gcvH (ACG1VR_03410).

Reaction sequence 45 (genes listed for only part of it)
1) 3-Phospho-D-glycerate <=> 3-Phosphonooxypyruvate. Reaction R01513.
2) 3-Phosphonooxypyruvate <=> O-Phospho-L-serine. O-Phospho-L-serine + 2-Oxoglutarate <=> 3-Phosphonooxypyruvate + L-Glutamate (R04173, EC 2.6.1.52). Catalysed by phosphoserine aminotransferase: serC.
3) O-Phospho-L-serine <=> L-Serine. O-Phospho-L-serine + H2O <=> L-Serine + Orthophosphate (R00582, EC 3.1.3.3). Catalysed by phosphoserine phosphatase: serB (ACG1VR_19765).

Reaction sequence 46 (genes listed for only part of it)
1) D-Ribulose 5-phosphate <=> D-Arabinose 5-phosphate. Reaction R01530.
2) D-Arabinose 5-phosphate <=> 3-Deoxy-D-manno-octulosonate 8-phosphate. Reaction R03254.
3) 3-Deoxy-D-manno-octulosonate 8-phosphate <=> 3-Deoxy-D-manno-octulosonate. 3-Deoxy-D-manno-octulosonate 8-phosphate + H2O <=> 3-Deoxy-D-manno-octulosonate + Orthophosphate (R03350, EC 3.1.3.45). Catalysed by 3-deoxy-D-manno-octulosonate 8-phosphate phosphatase (KDO 8-P phosphatase): kdsC (ACG1VR_02095).
4) 3-Deoxy-D-manno-octulosonate <=> CMP-3-deoxy-D-manno-octulosonate. CTP + 3-Deoxy-D-manno-octulosonate <=> Diphosphate + CMP-3-deoxy-D-manno-octulosonate (R03351, EC 2.7.7.38). Catalysed by 3-deoxy-manno-octulosonate cytidylyltransferase (CMP-KDO synthetase): kdsB (ACG1VR_15685).

Reaction sequence 47 (genes listed for only part of it)
1) L-Glutamate <=> L-Glutamyl 5-phosphate. ATP + L-Glutamate <=> ADP + L-Glutamyl 5-phosphate (R00239, EC 2.7.2.11). Catalysed by glutamate 5-kinase: proB (ACG1VR_18600).
2) L-Glutamyl 5-phosphate <=> L-Glutamate 5-semialdehyde. L-Glutamate 5-semialdehyde + Orthophosphate + NADP+ <=> L-Glutamyl 5-phosphate + NADPH + H+ (R03313, EC 1.2.1.41). Catalysed by glutamate-5-semialdehyde dehydrogenase: proA (ACG1VR_18595).
3) L-Glutamate 5-semialdehyde <=> (S)-1-Pyrroline-5-carboxylate. L-Glutamate 5-semialdehyde <=> (S)-1-Pyrroline-5-carboxylate + H2O (R03314). Non-enzymatic.
4) (S)-1-Pyrroline-5-carboxylate <=> L-Proline. Reaction R01251.

Reaction sequence 48 (genes listed for only part of it)
1) D-Galactose <=> alpha-D-Galactose. Reaction R10619.
2) alpha-D-Galactose <=> alpha-D-Galactose 1-phosphate. ATP + alpha-D-Galactose <=> ADP + alpha-D-Galactose 1-phosphate (R01092, EC 2.7.1.6). Catalysed by galactokinase: galK (ACG1VR_16670).
3) alpha-D-Galactose 1-phosphate + UDP-glucose <=> UDP-alpha-D-galactose + D-Glucose 1-phosphate. Reaction R00955.
4) UDP-alpha-D-galactose <=> UDP-glucose. UDP-glucose <=> UDP-alpha-D-galactose (R00291, EC 5.1.3.2). Catalysed by UDP-glucose 4-epimerase: galE (ACG1VR_16660).

Reaction sequence 49 (genes listed for only part of it)
1) GMP <=> Guanosine. GMP + H2O <=> Guanosine + Orthophosphate (R01227, EC 3.1.3.5). Catalysed by 5'/3'-nucleotidase: surE.
2) Guanosine <=> Guanine. Guanosine + Orthophosphate <=> Guanine + alpha-D-Ribose 1-phosphate (R02147, EC 2.4.2.1). Catalysed by purine-nucleoside phosphorylase: deoD.
3) Guanine <=> Xanthine. Reaction R01676.
4) Xanthine <=> Urate. Reaction R02103 or R02107.

Reaction sequence 50 (genes listed for only part of it)
1) L-Lysine <=> N6-Hydroxy-L-lysine. L-Lysine + Oxygen + NADPH + H+ <=> N6-Hydroxy-L-lysine + NADP+ + H2O (R00448, EC 1.14.13.59). Catalysed by lysine N6-hydroxylase: iucD (ACG1VR_14480).
2) N6-Hydroxy-L-lysine <=> N6-Acetyl-N6-hydroxy-L-lysine. Acetyl-CoA + N6-Hydroxy-L-lysine <=> CoA + N6-Acetyl-N6-hydroxy-L-lysine (R03168, EC 2.3.1.102). Catalysed by acetyl CoA:N6-hydroxylysine acetyl transferase: iucB (ACG1VR_14470).
3) N6-Acetyl-N6-hydroxy-L-lysine + Citrate <=> N2-Citryl-N6-acetyl-N6-hydroxy-L-lysine. Reaction R10090.
4) N2-Citryl-N6-acetyl-N6-hydroxy-L-lysine <=> Aerobactin. Reaction R10091.

Further reactions
* Acetyl-[acyl-carrier protein] + Malonyl-[acyl-carrier protein] <=> Acetoacetyl-[acp]. Acetyl-[acyl-carrier protein] + Malonyl-[acyl-carrier protein] <=> Acetoacetyl-[acp] + CO2 + Acyl-carrier protein (R04355, EC 2.3.1.179, 2.3.1.41). Catalysed by 3-oxoacyl-[acyl-carrier-protein] synthase I: fabB; 3-oxoacyl-[acyl-carrier-protein] synthase II: fabF.
* (3R)-3-Hydroxybutanoyl-[acyl-carrier protein] <=> But-2-enoyl-[acyl-carrier protein]. (3R)-3-Hydroxybutanoyl-[acyl-carrier protein] <=> But-2-enoyl-[acyl-carrier protein] + H2O (R04428, EC 4.2.1.59). Catalysed by 3-hydroxyacyl-[acyl-carrier protein] dehydratase / trans-2-decenoyl-[acyl-carrier protein] isomerase: fabA (ACG1VR_15525).
* But-2-enoyl-[acyl-carrier protein] <=> Butyryl-[acp]. Butyryl-[acp] + NAD+ <=> But-2-enoyl-[acyl-carrier protein] + NADH + H+ (R04429, EC 1.3.1.9). Catalysed by enoyl-[acyl-carrier protein] reductase I: fabI.
* But-2-enoyl-[acyl-carrier protein] <=> Butyryl-[acp]. Butyryl-[acp] + NADP+ <=> But-2-enoyl-[acyl-carrier protein] + NADPH + H+ (R04430, EC 1.3.1.10). Catalysed by enoyl-[acyl-carrier protein] reductase I: fabI.
* Butyryl-[acp] + Malonyl-[acyl-carrier protein] <=> 3-Oxohexanoyl-[acp]. Butyryl-[acp] + Malonyl-[acyl-carrier protein] <=> 3-Oxohexanoyl-[acp] + CO2 + Acyl-carrier protein (R04952, EC 2.3.1.179, 2.3.1.41). Catalysed by 3-oxoacyl-[acyl-carrier-protein] synthase I: fabB; 3-oxoacyl-[acyl-carrier-protein] synthase II: fabF.
* (3R)-3-Hydroxyhexanoyl-[acyl-carrier protein] <=> trans-Hex-2-enoyl-[acp]. (3R)-3-Hydroxyhexanoyl-[acyl-carrier protein] <=> trans-Hex-2-enoyl-[acp] + H2O (R04954, EC 4.2.1.59). Catalysed by 3-hydroxyacyl-[acyl-carrier protein] dehydratase / trans-2-decenoyl-[acyl-carrier protein] isomerase: fabA.
* trans-Hex-2-enoyl-[acp] <=> Hexanoyl-[acp]. Hexanoyl-[acp] + NAD+ <=> trans-Hex-2-enoyl-[acp] + NADH + H+ (R04955, EC 1.3.1.9). Catalysed by enoyl-[acyl-carrier protein] reductase I: fabI.
* trans-Hex-2-enoyl-[acp] <=> Hexanoyl-[acp]. Hexanoyl-[acp] + NADP+ <=> trans-Hex-2-enoyl-[acp] + NADPH + H+ (R04956, EC 1.3.1.10). Catalysed by enoyl-[acyl-carrier protein] reductase I: fabI.
* Hexanoyl-[acp] + Malonyl-[acyl-carrier protein] <=> 3-Oxooctanoyl-[acp]. Hexanoyl-[acp] + Malonyl-[acyl-carrier protein] <=> 3-Oxooctanoyl-[acp] + CO2 + Acyl-carrier protein (R04957, EC 2.3.1.179, 2.3.1.41). Catalysed by 3-oxoacyl-[acyl-carrier-protein] synthase I: fabB; 3-oxoacyl-[acyl-carrier-protein] synthase II: fabF.
* (3R)-3-Hydroxyoctanoyl-[acyl-carrier protein] <=> trans-Oct-2-enoyl-[acp]. (3R)-3-Hydroxyoctanoyl-[acyl-carrier protein] <=> trans-Oct-2-enoyl-[acp] + H2O (R04537, EC 4.2.1.59). Catalysed by 3-hydroxyacyl-[acyl-carrier protein] dehydratase / trans-2-decenoyl-[acyl-carrier protein] isomerase: fabA.
* trans-Oct-2-enoyl-[acp] <=> Octanoyl-[acp]. Octanoyl-[acp] + NAD+ <=> trans-Oct-2-enoyl-[acp] + NADH + H+ (R04958, EC 1.3.1.9). Catalysed by enoyl-[acyl-carrier protein] reductase I: fabI.
* trans-Oct-2-enoyl-[acp] <=> Octanoyl-[acp]. Octanoyl-[acp] + NADP+ <=> trans-Oct-2-enoyl-[acp] + NADPH + H+ (R04959, EC 1.3.1.10). Catalysed by enoyl-[acyl-carrier protein] reductase I: fabI.
* Octanoyl-[acp] + Malonyl-[acyl-carrier protein] <=> 3-Oxodecanoyl-[acp]. Octanoyl-[acp] + Malonyl-[acyl-carrier protein] <=> 3-Oxodecanoyl-[acp] + CO2 + Acyl-carrier protein (R04960, EC 2.3.1.179, 2.3.1.41). Catalysed by 3-oxoacyl-[acyl-carrier-protein] synthase I: fabB; 3-oxoacyl-[acyl-carrier-protein] synthase II: fabF.
* (3R)-3-Hydroxydecanoyl-[acyl-carrier protein] <=> trans-Dec-2-enoyl-[acp]. (3R)-3-Hydroxydecanoyl-[acyl-carrier protein] <=> trans-Dec-2-enoyl-[acp] + H2O (R04535, EC 4.2.1.59). Catalysed by 3-hydroxyacyl-[acyl-carrier protein] dehydratase / trans-2-decenoyl-[acyl-carrier protein] isomerase: fabA.
* trans-Dec-2-enoyl-[acp] <=> Decanoyl-[acp]. Decanoyl-[acp] + NAD+ <=> trans-Dec-2-enoyl-[acp] + NADH + H+ (R04961, EC 1.3.1.9). Catalysed by enoyl-[acyl-carrier protein] reductase I: fabI.
* trans-Dec-2-enoyl-[acp] <=> Decanoyl-[acp]. Decanoyl-[acp] + NADP+ <=> trans-Dec-2-enoyl-[acp] + NADPH + H+ (R04962, EC 1.3.1.10). Catalysed by enoyl-[acyl-carrier protein] reductase I: fabI.
* Decanoyl-[acp] + Malonyl-[acyl-carrier protein] <=> 3-Oxododecanoyl-[acp]. Decanoyl-[acp] + Malonyl-[acyl-carrier protein] <=> 3-Oxododecanoyl-[acp] + CO2 + Acyl-carrier protein (R04963, EC 2.3.1.179, 2.3.1.41). Catalysed by 3-oxoacyl-[acyl-carrier-protein] synthase I: fabB; 3-oxoacyl-[acyl-carrier-protein] synthase II: fabF.
* (3R)-3-Hydroxydodecanoyl-[acyl-carrier protein] <=> trans-Dodec-2-enoyl-[acp]. (3R)-3-Hydroxydodecanoyl-[acyl-carrier protein] <=> trans-Dodec-2-enoyl-[acp] + H2O (R04965, EC 4.2.1.59). Catalysed by 3-hydroxyacyl-[acyl-carrier protein] dehydratase / trans-2-decenoyl-[acyl-carrier protein] isomerase: fabA.
* trans-Dodec-2-enoyl-[acp] <=> Dodecanoyl-[acyl-carrier protein]. Dodecanoyl-[acyl-carrier protein] + NAD+ <=> trans-Dodec-2-enoyl-[acp] + NADH + H+ (R04724, EC 1.3.1.9). Catalysed by enoyl-[acyl-carrier protein] reductase I: fabI.
* trans-Dodec-2-enoyl-[acp] <=> Dodecanoyl-[acyl-carrier protein]. Dodecanoyl-[acyl-carrier protein] + NADP+ <=> trans-Dodec-2-enoyl-[acp] + NADPH + H+ (R04725, EC 1.3.1.10). Catalysed by enoyl-[acyl-carrier protein] reductase I: fabI.
* Dodecanoyl-[acyl-carrier protein] + Malonyl-[acyl-carrier protein] <=> 3-Oxotetradecanoyl-[acp]. Dodecanoyl-[acyl-carrier protein] + Malonyl-[acyl-carrier protein] <=> 3-Oxotetradecanoyl-[acp] + CO2 + Acyl-carrier protein (R04726, EC 2.3.1.179, 2.3.1.41). Catalysed by 3-oxoacyl-[acyl-carrier-protein] synthase I: fabB; 3-oxoacyl-[acyl-carrier-protein] synthase II: fabF.
* (3R)-3-Hydroxytetradecanoyl-[acyl-carrier protein] <=> trans-Tetradec-2-enoyl-[acp]. (3R)-3-Hydroxytetradecanoyl-[acyl-carrier protein] <=> trans-Tetradec-2-enoyl-[acp] + H2O (R04568, EC 4.2.1.59). Catalysed by 3-hydroxyacyl-[acyl-carrier protein] dehydratase / trans-2-decenoyl-[acyl-carrier protein] isomerase: fabA.
* trans-Tetradec-2-enoyl-[acp] <=> Tetradecanoyl-[acp]. Tetradecanoyl-[acp] + NAD+ <=> trans-Tetradec-2-enoyl-[acp] + NADH + H+ (R04966, EC 1.3.1.9). Catalysed by enoyl-[acyl-carrier protein] reductase I: fabI.
* trans-Tetradec-2-enoyl-[acp] <=> Tetradecanoyl-[acp]. Tetradecanoyl-[acp] + NADP+ <=> trans-Tetradec-2-enoyl-[acp] + NADPH + H+ (R04967, EC 1.3.1.10). Catalysed by enoyl-[acyl-carrier protein] reductase I: fabI.
* Tetradecanoyl-[acp] + Malonyl-[acyl-carrier protein] <=> 3-Oxohexadecanoyl-[acp]. Tetradecanoyl-[acp] + Malonyl-[acyl-carrier protein] <=> 3-Oxohexadecanoyl-[acp] + CO2 + Acyl-carrier protein (R04968, EC 2.3.1.179, 2.3.1.41). Catalysed by 3-oxoacyl-[acyl-carrier-protein] synthase I: fabB; 3-oxoacyl-[acyl-carrier-protein] synthase II: fabF.
* (3R)-3-Hydroxypalmitoyl-[acyl-carrier protein] <=> trans-Hexadec-2-enoyl-[acp]. (3R)-3-Hydroxypalmitoyl-[acyl-carrier protein] <=> trans-Hexadec-2-enoyl-[acp] + H2O (R04544, EC 4.2.1.59). Catalysed by 3-hydroxyacyl-[acyl-carrier protein] dehydratase / trans-2-decenoyl-[acyl-carrier protein] isomerase: fabA.
* trans-Hexadec-2-enoyl-[acp] <=> Hexadecanoyl-[acp]. Hexadecanoyl-[acp] + NAD+ <=> trans-Hexadec-2-enoyl-[acp] + NADH + H+ (R04969, EC 1.3.1.9). Catalysed by enoyl-[acyl-carrier protein] reductase I: fabI.
* trans-Hexadec-2-enoyl-[acp] <=> Hexadecanoyl-[acp]. Hexadecanoyl-[acp] + NADP+ <=> trans-Hexadec-2-enoyl-[acp] + NADPH + H+ (R04970, EC 1.3.1.10). Catalysed by enoyl-[acyl-carrier protein] reductase I: fabI.
* Acetyl-CoA <=> Malonyl-CoA. ATP + Acetyl-CoA + HCO3- <=> ADP + Orthophosphate + Malonyl-CoA (R00742, EC 6.4.1.2). Catalysed by acetyl-CoA carboxylase, biotin carboxylase subunit: accC (ACG1VR_01860); acetyl-CoA carboxylase carboxyl transferase subunit beta: accD (ACG1VR_06670).
* 3-Oxopropanoate <=> 3-Hydroxypropanoate. 3-Hydroxypropanoate + NADP+ <=> 3-Oxopropanoate + NADPH + H+ (R09289, EC 1.1.1.-). Catalysed by 3-hydroxy acid dehydrogenase / malonic semialdehyde reductase: ydfG (ACG1VR_11145).
* 3-Hydroxypropionyl-CoA <=> Propenoyl-CoA. 3-Hydroxypropionyl-CoA <=> Propenoyl-CoA + H2O (R03045, EC 4.2.1.17). Catalysed by 3-hydroxyacyl-CoA dehydrogenase / enoyl-CoA hydratase / 3-hydroxybutyryl-CoA epimerase / enoyl-CoA isomerase: fadB.
* Acetaldehyde <=> Acetyl-CoA. Acetaldehyde + CoA + NAD+ <=> Acetyl-CoA + NADH + H+ (R00228, EC 1.2.1.10). Catalysed by acetaldehyde dehydrogenase / alcohol dehydrogenase: adhE (ACG1VR_10260).
* 3-Oxo-OPC8-CoA <=> OPC6-CoA. OPC6-CoA + Acetyl-CoA <=> CoA + 3-Oxo-OPC8-CoA (R07891, EC 2.3.1.16). Catalysed by acetyl-CoA acyltransferase: fadI, fadA.
* 3-Oxo-OPC6-CoA <=> OPC4-CoA. OPC4-CoA + Acetyl-CoA <=> CoA + 3-Oxo-OPC6-CoA (R07895, EC 2.3.1.16). Catalysed by acetyl-CoA acyltransferase: fadI, fadA.
* 3-Oxo-OPC4-CoA <=> (+)-7-Isojasmonic acid CoA. (+)-7-Isojasmonic acid CoA + Acetyl-CoA <=> CoA + 3-Oxo-OPC4-CoA (R07899, EC 2.3.1.16). Catalysed by acetyl-CoA acyltransferase: fadI, fadA.
* 2-Oxoglutarate <=> L-Glutamate. L-Glutamate + NADP+ + H2O <=> 2-Oxoglutarate + Ammonia + NADPH + H+ (R00248, EC 1.4.1.13, 1.4.1.4). Catalysed by glutamate dehydrogenase (NADP+): gdhA (ACG1VR_17720); glutamate synthase (NADPH) large chain: gltB (ACG1VR_02025).
* L-Methionine <=> S-Adenosyl-L-methionine. Orthophosphate + Diphosphate + S-Adenosyl-L-methionine <=> ATP + L-Methionine + H2O (R00177, EC 2.5.1.6). Catalysed by S-adenosylmethionine synthetase: metK (ACG1VR_03185).
* 5'-Methylthioadenosine <=> 5-Methylthio-D-ribose. 5'-Methylthioadenosine + H2O <=> Adenine + 5-Methylthio-D-ribose (R01401, EC 3.2.2.9). Catalysed by adenosylhomocysteine nucleosidase: mtnN (ACG1VR_19000).
* S-Methyl-5-thio-D-ribose 1-phosphate <=> S-Methyl-5-thio-D-ribulose 1-phosphate (R04420, EC 5.3.1.23). Catalysed by methylthioribose-1-phosphate isomerase: mtnA (ACG1VR_05595).
* Pyruvate <=> (S)-2-Acetolactate. (S)-2-Acetolactate + CO2 <=> 2 Pyruvate (R00226, EC 2.2.1.6). Catalysed by acetolactate synthase I/III small subunit: ilvN; acetolactate synthase II small subunit: ilvM.
* 2-Oxobutanoate <=> (S)-2-Aceto-2-hydroxybutanoate. Pyruvate + 2-Oxobutanoate <=> (S)-2-Aceto-2-hydroxybutanoate + CO2 (R08648, EC 2.2.1.6). Catalysed by acetolactate synthase I/III small subunit: ilvN; acetolactate synthase II small subunit: ilvM.
* 1,4-Dihydroxy-2-naphthoyl-CoA <=> 1,4-Dihydroxy-2-naphthoate. 1,4-Dihydroxy-2-naphthoyl-CoA + H2O <=> 1,4-Dihydroxy-2-naphthoate + CoA (R07262, EC 3.1.2.28). Catalysed by 1,4-dihydroxy-2-naphthoyl-CoA hydrolase: menI (ACG1VR_13580).
* Uridine <=> alpha-D-Ribose 1-phosphate. Uridine + Orthophosphate <=> Uracil + alpha-D-Ribose 1-phosphate (R01876, EC 2.4.2.3). Catalysed by uridine phosphorylase: udp (ACG1VR_21975).
* GTP <=> 2,5-Diamino-6-(5-phospho-D-ribosylamino)pyrimidin-4(3H)-one. GTP + 4 H2O <=> Formate + 2,5-Diamino-6-(5-phospho-D-ribosylamino)pyrimidin-4(3H)-one + 2 Orthophosphate (R00425, EC 3.5.4.25). Catalysed by GTP cyclohydrolase II: ribA (ACG1VR_10735).
* 5-Amino-6-(1-D-ribitylamino)uracil + L-3,4-Dihydroxybutan-2-one 4-phosphate <=> 6,7-Dimethyl-8-(D-ribityl)lumazine. 5-Amino-6-(1-D-ribitylamino)uracil + L-3,4-Dihydroxybutan-2-one 4-phosphate <=> 6,7-Dimethyl-8-(D-ribityl)lumazine + 2 H2O + Orthophosphate (R04457, EC 2.5.1.78). Catalysed by 6,7-dimethyl-8-ribityllumazine synthase: ribE (ACG1VR_17990).
* Adenylyl-[sulfur-carrier protein] <=> Thiocarboxy-[sulfur-carrier protein]. [Enzyme]-S-sulfanylcysteine + Adenylyl-[sulfur-carrier protein] + Reduced acceptor <=> AMP + Thiocarboxy-[sulfur-carrier protein] + [Enzyme]-cysteine + Acceptor (R07461, EC 2.8.1.4). Catalysed by tRNA uracil 4-sulfurtransferase: thiI (ACG1VR_17955).
* L-Tyrosine <=> Iminoglycine. L-Tyrosine + S-Adenosyl-L-methionine + Reduced acceptor <=> Iminoglycine + 4-Cresol + 5'-Deoxyadenosine + L-Methionine + Acceptor (R10246, EC 4.1.99.19). Catalysed by 2-iminoacetate synthase: thiH (ACG1VR_21765).
* Thiamin monophosphate <=> Thiamin diphosphate. ATP + Thiamin monophosphate <=> ADP + Thiamin diphosphate (R00617, EC 2.7.4.16). Catalysed by thiamine-monophosphate kinase: thiL (ACG1VR_17980).
* 1,4-Dihydroxy-2-naphthoate + all-trans-Polyprenyl diphosphate <=> Demethylmenaquinol. all-trans-Polyprenyl diphosphate + 1,4-Dihydroxy-2-naphthoate <=> Demethylmenaquinol + Diphosphate + CO2 (R10757, EC 2.5.1.74). Catalysed by 1,4-dihydroxy-2-naphthoate polyprenyltransferase: menA (ACG1VR_22460).
* 2-Polyprenylphenol <=> 2-Polyprenyl-6-hydroxyphenol. 2-Polyprenylphenol + NADPH + H+ + Oxygen <=> 2-Polyprenyl-6-hydroxyphenol + NADP+ + H2O (R08768, EC 1.14.13.240). Catalysed by 2-polyprenylphenol 6-hydroxylase: ubiI (ACG1VR_03400).
* 2-Polyprenyl-6-hydroxyphenol <=> 2-Polyprenyl-6-methoxyphenol. 2-Polyprenyl-6-hydroxyphenol + S-Adenosyl-L-methionine <=> 2-Polyprenyl-6-methoxyphenol + S-Adenosyl-L-homocysteine (R08769, EC 2.1.1.222). Catalysed by 2-polyprenyl-6-hydroxyphenyl methylase / 3-demethylubiquinone-9 3-methyltransferase: ubiG (ACG1VR_07040).
* 3-Demethylubiquinol <=> Ubiquinol. S-Adenosyl-L-methionine + 3-Demethylubiquinol <=> S-Adenosyl-L-homocysteine + Ubiquinol (R12657, EC 2.1.1.64). Catalysed by 2-polyprenyl-6-hydroxyphenyl methylase / 3-demethylubiquinone-9 3-methyltransferase: ubiG.
* D-Xylulose <=> D-Xylulose 5-phosphate. ATP + D-Xylulose <=> ADP + D-Xylulose 5-phosphate (R01639, EC 2.7.1.17). Catalysed by xylulokinase: xylB (ACG1VR_06735), xylB (ACG1VR_23245).
* Cob(II)yrinate a,c diamide <=> Adenosyl cobyrinate a,c diamide. 2 ATP + 2 Cob(II)yrinate a,c diamide + [Reduced NADPH---hemoprotein reductase] <=> 2 Triphosphate + 2 Adenosyl cobyrinate a,c diamide + [Oxidized NADPH---hemoprotein reductase] (R12184, EC 2.5.1.17). Catalysed by cob(I)alamin adenosyltransferase: cobO (ACG1VR_10685).
* Phenylacetic acid <=> Phenylacetyl-CoA. ATP + Phenylacetic acid + CoA <=> AMP + Diphosphate + Phenylacetyl-CoA (R02539, EC 6.2.1.30). Catalysed by phenylacetate-CoA ligase: paaK (ACG1VR_11100).
* 2-(1,2-Epoxy-1,2-dihydrophenyl)acetyl-CoA <=> 2-Oxepin-2(3H)-ylideneacetyl-CoA (R09837, EC 5.3.3.18). Catalysed by 2-(1,2-epoxy-1,2-dihydrophenyl)acetyl-CoA isomerase: paaG (ACG1VR_11080).
* 3-Oxo-5,6-dehydrosuberyl-CoA <=> 5-Carboxy-2-pentenoyl-CoA. 3-Oxo-5,6-dehydrosuberyl-CoA + CoA <=> 5-Carboxy-2-pentenoyl-CoA + Acetyl-CoA (R09839, EC 2.3.1.223). Catalysed by 2-(1,2-epoxy-1,2-dihydrophenyl)acetyl-CoA isomerase: paaG.
* 5-Carboxy-2-pentenoyl-CoA <=> (3S)-3-Hydroxyadipyl-CoA. 5-Carboxy-2-pentenoyl-CoA + H2O <=> (3S)-3-Hydroxyadipyl-CoA (R06942, EC 4.2.1.17). Catalysed by 3-hydroxyacyl-CoA dehydrogenase / enoyl-CoA hydratase / 3-hydroxybutyryl-CoA epimerase / enoyl-CoA isomerase: fadB.
* (3S)-3-Hydroxyadipyl-CoA <=> 3-Oxoadipyl-CoA. (3S)-3-Hydroxyadipyl-CoA + NAD+ <=> 3-Oxoadipyl-CoA + NADH + H+ (R06941, EC 1.1.1.35). Catalysed by 3-hydroxyacyl-CoA dehydrogenase / enoyl-CoA hydratase / 3-hydroxybutyryl-CoA epimerase / enoyl-CoA isomerase: fadB.
* 3-Oxoadipyl-CoA <=> Succinyl-CoA. Succinyl-CoA + Acetyl-CoA <=> CoA + 3-Oxoadipyl-CoA (R00829, EC 2.3.1.16). Catalysed by acetyl-CoA acyltransferase: fadI, fadA.
* 3,4-Dihydroxy-L-phenylalanine <=> 4,5-seco-Dopa. 3,4-Dihydroxy-L-phenylalanine + Oxygen <=> 4,5-seco-Dopa (R08836, EC 1.13.11.-). Catalysed by 4,5-DOPA dioxygenase extradiol: ygiD (ACG1VR_02810).
* Deamino-NAD+ <=> NAD+. ATP + Deamino-NAD+ + Ammonia <=> AMP + Diphosphate + NAD+ (R00189, EC 6.3.1.5). Catalysed by NAD+ synthase: nadE (ACG1VR_13920).
* (Z)-But-2-ene-1,2,3-tricarboxylate <=> (2S,3R)-3-Hydroxybutane-1,2,3-tricarboxylate. (2S,3R)-3-Hydroxybutane-1,2,3-tricarboxylate <=> (Z)-But-2-ene-1,2,3-tricarboxylate + H2O (R04425, EC 4.2.1.99). Catalysed by aconitate hydratase 2 / 2-methylisocitrate dehydratase: acnB.
* (2S,3R)-3-Hydroxybutane-1,2,3-tricarboxylate <=> Succinate. (2S,3R)-3-Hydroxybutane-1,2,3-tricarboxylate <=> Pyruvate + Succinate (R00409, EC 4.1.3.30). Catalysed by isocitrate/methylisocitrate lyase: aceA (ACG1VR_21665).
* D-Mannose 1-phosphate <=> GDP-mannose. GTP + D-Mannose 1-phosphate <=> Diphosphate + GDP-mannose (R00885, EC 2.7.7.13). Catalysed by mannose-1-phosphate guanylyltransferase: cpsB (ACG1VR_07770).
* 2-C-Methyl-D-erythritol 2,4-cyclodiphosphate <=> 1-Hydroxy-2-methyl-2-butenyl 4-diphosphate. 2-C-Methyl-D-erythritol 2,4-cyclodiphosphate + 2 Reduced ferredoxin <=> 1-Hydroxy-2-methyl-2-butenyl 4-diphosphate + H2O + 2 Oxidized ferredoxin (R08689, EC 1.17.7.1). Catalysed by (E)-4-hydroxy-3-methylbut-2-enyl-diphosphate synthase: ispG (ACG1VR_05365).
* 2-C-Methyl-D-erythritol 2,4-cyclodiphosphate <=> 1-Hydroxy-2-methyl-2-butenyl 4-diphosphate. 1-Hydroxy-2-methyl-2-butenyl 4-diphosphate + H2O + Oxidized flavodoxin <=> 2-C-Methyl-D-erythritol 2,4-cyclodiphosphate + Reduced flavodoxin (R10859, EC 1.17.7.3). Catalysed by (E)-4-hydroxy-3-methylbut-2-enyl-diphosphate synthase: ispG.
* Oxaloacetate <=> L-Aspartate. L-Aspartate + 2-Oxoglutarate <=> Oxaloacetate + L-Glutamate (R00355, EC 2.6.1.1). Catalysed by aspartate aminotransferase: ACG1VR_15635.
* Pyruvate <=> L-Alanine. L-Alanine + 2-Oxoglutarate <=> Pyruvate + L-Glutamate (R00258, EC 2.6.1.2). Catalysed by alanine-synthesizing transaminase: alaA (ACG1VR_06860).
* Anthraniloyl-CoA <=> 2-Methylquinolin-4-ol. Anthraniloyl-CoA + 2 Malonyl-CoA <=> 2-Methylquinolin-4-ol + 3 CO2 + 3 CoA (R12049, EC 2.3.1.-). Catalysed by acyl carrier protein: acpP (ACG1VR_14570).
* Pantetheine 4'-phosphate <=> Dephospho-CoA. ATP + Pantetheine 4'-phosphate <=> Diphosphate + Dephospho-CoA (R03035, EC 2.7.7.3). Catalysed by pantetheine-phosphate adenylyltransferase: coaD (ACG1VR_22660).
* 7,8-Dihydroneopterin 3'-triphosphate <=> 6-Carboxy-5,6,7,8-tetrahydropterin. 7,8-Dihydroneopterin 3'-triphosphate + H2O <=> 6-Carboxy-5,6,7,8-tetrahydropterin + Acetaldehyde + Triphosphate (R09959, EC 4.1.2.50). Catalysed by 6-pyruvoyltetrahydropterin/6-carboxytetrahydropterin synthase: queD (ACG1VR_03945).
* 6-Carboxy-5,6,7,8-tetrahydropterin <=> 7-Carboxy-7-carbaguanine. 6-Carboxy-5,6,7,8-tetrahydropterin <=> 7-Carboxy-7-carbaguanine + Ammonia (R10002, EC 4.3.99.3). Catalysed by 7-carboxy-7-deazaguanine synthase: queE (ACG1VR_03940).
* 7-Carboxy-7-carbaguanine <=> 7-Cyano-7-carbaguanine. 2 ATP + Ammonia + 7-Carboxy-7-carbaguanine <=> 2 AMP + 2 Diphosphate + 7-Cyano-7-carbaguanine (R09978, EC 6.3.4.20). Catalysed by 7-cyano-7-deazaguanine synthase: queC (ACG1VR_17830).
* Phosphoenolpyruvate + D-Erythrose 4-phosphate <=> 2-Dehydro-3-deoxy-D-arabino-heptonate 7-phosphate. Phosphoenolpyruvate + D-Erythrose 4-phosphate + H2O <=> 2-Dehydro-3-deoxy-D-arabino-heptonate 7-phosphate + Orthophosphate (R01826, EC 2.5.1.54). Catalysed by 3-deoxy-7-phosphoheptulonate synthase: aroF (ACG1VR_04820), aroH (ACG1VR_13640), aroG (ACG1VR_16685).
* 2-Dehydro-3-deoxy-D-arabino-heptonate 7-phosphate <=> 3-Dehydroquinate. 2-Dehydro-3-deoxy-D-arabino-heptonate 7-phosphate <=> 3-Dehydroquinate + Orthophosphate (R03083, EC 4.2.3.4). Catalysed by 3-dehydroquinate synthase: aroB (ACG1VR_01315).
* 3-Dehydroquinate <=> 3-Dehydroshikimate. 3-Dehydroquinate <=> 3-Dehydroshikimate + H2O (R03084, EC 4.2.1.10). Catalysed by 3-dehydroquinate dehydratase II: aroQ (ACG1VR_01870).
* Acetate <=> Acetyl-CoA. ATP + Acetate + CoA <=> AMP + Diphosphate + Acetyl-CoA (R00235, EC 6.2.1.1). Catalysed by acetyl-CoA synthetase: acs (ACG1VR_21360).
* CO2 <=> Formate. CO2 + Hydrogen <=> Formate (R12754, EC 1.17.98.5). Catalysed by formate dehydrogenase (hydrogenase) / hydrogen-dependent carbon dioxide reductase: fdhF (ACG1VR_21350), fdhF (ACG1VR_23185).
* 10-Formyltetrahydrofolate <=> 5,10-Methenyltetrahydrofolate. 5,10-Methenyltetrahydrofolate + H2O <=> 10-Formyltetrahydrofolate + H+ (R01655, EC 3.5.4.9). Catalysed by methylenetetrahydrofolate dehydrogenase (NADP+) / methenyltetrahydrofolate cyclohydrolase: folD (ACG1VR_17515).
* 5,10-Methenyltetrahydrofolate <=> 5,10-Methylenetetrahydrofolate. 5,10-Methylenetetrahydrofolate + NADP+ <=> 5,10-Methenyltetrahydrofolate + NADPH (R01220, EC 1.5.1.5). Catalysed by methylenetetrahydrofolate dehydrogenase (NADP+) / methenyltetrahydrofolate cyclohydrolase: folD.
* Cadaverine <=> 5-Aminopentanal. Cadaverine + 2-Oxoglutarate <=> 5-Aminopentanal + L-Glutamate (R12214, EC 2.6.1.82). Catalysed by putrescine aminotransferase: ygjG (ACG1VR_20270).
* 5-Aminopentanal <=> 5-Aminopentanoate. 5-Aminopentanal + NAD+ + H2O <=> 5-Aminopentanoate + NADH + H+ (R12215, EC 1.2.1.19). Catalysed by aminobutyraldehyde dehydrogenase: patD (ACG1VR_12040).
* Thiamin monophosphate <=> Thiamine. Thiamin monophosphate + H2O <=> Thiamine + Orthophosphate (R02135, EC 3.1.3.1). Catalysed by alkaline phosphatase: phoA.
* Urocanate <=> 4-Imidazolone-5-propanoate. 4-Imidazolone-5-propanoate <=> Urocanate + H2O (R02914, EC 4.2.1.49). Catalysed by urocanate hydratase: hutU (ACG1VR_09790).
* Isocitrate <=> Glyoxylate. Isocitrate <=> Succinate + Glyoxylate (R00479, EC 4.1.3.1). Catalysed by isocitrate/methylisocitrate lyase: aceA.
* (S)-Allantoin <=> Allantoate. (S)-Allantoin + H2O <=> Allantoate (R02425, EC 3.5.2.5). Catalysed by allantoinase: puuE (ACG1VR_18695).
* UDP-L-Ara4O <=> UDP-L-Ara4N. UDP-L-Ara4O + L-Glutamate <=> UDP-L-Ara4N + 2-Oxoglutarate (R07659, EC 2.6.1.87). Catalysed by UDP-4-amino-4-deoxy-L-arabinose-oxoglutarate aminotransferase: arnB (ACG1VR_12950).
* UDP-L-Ara4FN <=> Undecaprenyl phosphate alpha-L-Ara4FN. UDP-L-Ara4FN + di-trans,poly-cis-Undecaprenyl phosphate <=> Undecaprenyl phosphate alpha-L-Ara4FN + UDP (R07661, EC 2.4.2.53). Catalysed by undecaprenyl-phosphate 4-deoxy-4-formamido-L-arabinose transferase: arnC (ACG1VR_12945).
* D-Glucose 1-phosphate <=> ADP-glucose. ATP + D-Glucose 1-phosphate <=> Diphosphate + ADP-glucose (R00948, EC 2.7.7.27). Catalysed by glucose-1-phosphate adenylyltransferase: glgC (ACG1VR_01130).
* ADP-glucose <=> Amylose. ADP-glucose + Amylose <=> ADP + Amylose (R02421, EC 2.4.1.21). Catalysed by starch synthase: glgA (ACG1VR_01135).
* L-Threonine <=> 2-Oxobutanoate. L-Threonine <=> 2-Oxobutanoate + Ammonia (R00996, EC 4.3.1.19). Catalysed by threonine dehydratase: tdcB (ACG1VR_03320), ilvA (ACG1VR_22260).
* S-Adenosyl-L-homocysteine <=> S-Ribosyl-L-homocysteine. S-Adenosyl-L-homocysteine + H2O <=> S-Ribosyl-L-homocysteine + Adenine (R00194, EC 3.2.2.9). Catalysed by adenosylhomocysteine nucleosidase: mtnN.
* 7,8-Dihydroneopterin 3'-triphosphate <=> 6-Pyruvoyltetrahydropterin. 7,8-Dihydroneopterin 3'-triphosphate <=> 6-Pyruvoyltetrahydropterin + Triphosphate (R04286, EC 4.2.3.12). Catalysed by 6-pyruvoyltetrahydropterin/6-carboxytetrahydropterin synthase: queD.
* L-Serine <=> O-Acetyl-L-serine. L-Serine + Acetyl-CoA <=> O-Acetyl-L-serine + CoA (R00586, EC 2.3.1.30). Catalysed by serine O-acetyltransferase: cysE (ACG1VR_22550).
* Chorismate <=> Anthranilate. Chorismate + Ammonia <=> Anthranilate + Pyruvate + H2O (R00985, EC 4.1.3.27). Catalysed by anthranilate synthase component I: ACG1VR_10660.
* Chorismate <=> Anthranilate. Chorismate + L-Glutamine <=> Anthranilate + Pyruvate + L-Glutamate (R00986, EC 4.1.3.27). Catalysed by anthranilate synthase component I: ACG1VR_10660.
* Sedoheptulose 7-phosphate <=> D-glycero-beta-D-manno-Heptose 7-phosphate (R05645, EC 5.3.1.28). Catalysed by D-sedoheptulose 7-phosphate isomerase: lpcA (ACG1VR_18645).
* ADP-D-glycero-beta-D-manno-heptose <=> ADP-L-glycero-beta-D-manno-heptose (R05176, EC 5.1.3.20). Catalysed by ADP-L-glycero-D-manno-heptose 6-epimerase: rfaD (ACG1VR_22605).
* Iminoaspartate <=> Quinolinate. Quinolinate + 2 H2O + Orthophosphate <=> Iminoaspartate + Glycerone phosphate (R04292, EC 2.5.1.72). Catalysed by quinolinate synthase: nadA (ACG1VR_16705).
* Pantothenate <=> D-4'-Phosphopantothenate. ATP + Pantothenate <=> ADP + D-4'-Phosphopantothenate (R03018, EC 2.7.1.33). Catalysed by type I pantothenate kinase: coaA (ACG1VR_21845).
* Reduced FMN <=> FMN. Reduced FMN + NAD+ <=> FMN + NADH + H+ (R05705, EC 1.5.1.41). Catalysed by NAD(P)H-flavin reductase: fre (ACG1VR_21915).

This pathway is Metabolic pathways - Cedecea davisae.
KEGG pathway cdav01100
